Monobactam biosynthesis - Enterococcus faecium Aus0004
KEGG pathway efc00261
Organism: Enterococcus faecium Aus0004 (Prokaryotes > Bacteria > Bacilli > Enterococcus)
Projected from a reference pathway through KEGG orthologs, so not all of it need apply to this organism.
Class: Metabolism > Biosynthesis of other secondary metabolites

Monobactams are beta-lactam antibiotics containing a monocyclic beta-lactam nucleus, which is structurally different from penicillin and cephalosporin core structures with another fused ring. This diagram shows biosynthesis of nocardicin A, a naturally occurring monobactam, via the pentapeptide formed by condensation of L-4-hydroxyphenylglycine (L-pHPG), L-arginine and L-serine. Other naturally occurring monobactams are also shown but the biosynthetic pathway is not yet fully characterized. Sulfazecin and other 3-aminomonobactamic acid derivatives are derived from serine or threonine, and tabtoxinine-beta-lactam is a phytotoxin. Aztreonam, a synthetic monobactam originally isolated as SQ 26,180 from Chromobacterium violaceum, is the first clinically used monobactam.

Reactions:
* L-Aspartate => 4-Phospho-L-aspartate. ATP + L-Aspartate <=> ADP + 4-Phospho-L-aspartate (R00480, EC 2.7.2.4). Catalysed by aspartate kinase: EFAU004_00472.
* Pyruvate + L-Aspartate 4-semialdehyde => (2S,4S)-4-Hydroxy-2,3,4,5-tetrahydrodipicolinate. L-Aspartate 4-semialdehyde + Pyruvate <=> (2S,4S)-4-Hydroxy-2,3,4,5-tetrahydrodipicolinate + H2O (R10147, EC 4.3.3.7). Catalysed by 4-hydroxy-tetrahydrodipicolinate synthase: EFAU004_00468.
* (2S,4S)-4-Hydroxy-2,3,4,5-tetrahydrodipicolinate => 2,3,4,5-Tetrahydrodipicolinate. 2,3,4,5-Tetrahydrodipicolinate + NAD+ + H2O <=> (2S,4S)-4-Hydroxy-2,3,4,5-tetrahydrodipicolinate + NADH + H+ (R04198, EC 1.17.1.8). Catalysed by 4-hydroxy-tetrahydrodipicolinate reductase: dapB (EFAU004_00469).
* (2S,4S)-4-Hydroxy-2,3,4,5-tetrahydrodipicolinate => 2,3,4,5-Tetrahydrodipicolinate. 2,3,4,5-Tetrahydrodipicolinate + NADP+ + H2O <=> (2S,4S)-4-Hydroxy-2,3,4,5-tetrahydrodipicolinate + NADPH + H+ (R04199, EC 1.17.1.8). Catalysed by 4-hydroxy-tetrahydrodipicolinate reductase: dapB.

Other genes on the map:
* EFAU004_00471: aspartate-semialdehyde dehydrogenase [K00133; EC 1.2.1.11]
